Glutathione metabolism in Levilactobacillus parabrevis
Subsystem of Lactobacillus parabrevis strain LMG 11984 (Tjmoutinho/Lactobacillus), a genome-scale metabolic model of Levilactobacillus parabrevis. It holds 5 reactions and 6 genes.
The model file names no subsystems; reactions are grouped by the subsystem or pathway that their identifiers have in BiGG, VMH, KEGG or MetaCyc, so a group may be only a fragment of its pathway.

1. L-cysteinylglycine dipeptidase, EC 3.4.11.1, 3.4.11.2, 3.4.11.23
   H2O + Cys-Gly <=> Glycine + L-Cysteine  (cytosol)
   Genes: (357278_._3_._peg_._1133 or 357278_._3_._peg_._2339) or 357278_._3_._peg_._295

2. L-Glutamate:L-cysteine gamma-ligase (ADP-forming), EC 6.3.2.2
   ATP + L-Glutamate + L-Cysteine => ADP + Phosphate + H+ + gamma-Glutamylcysteine  (cytosol)
   Genes: 357278_._3_._peg_._923

3. glutathione gamma-glutamylaminopeptidase, EC 2.3.2.2, 3.4.19.13
   L-Glutamate + Cys-Gly => H2O + GSH  (cytosol)

4. Glutathione:hydrogen-peroxide oxidoreductase, EC 1.11.1.9
   H2O2 + 2 GSH => 2 H2O + Oxidized glutathione  (cytosol)
   Genes: 357278_._3_._peg_._358 or 357278_._3_._peg_._358

5. Thiosulfate:thiol sulfurtransferase, EC 2.8.1.3
   2 GSH + H2S2O3 <=> H+ + Sulfite + Oxidized glutathione + H2S  (cytosol)
   Genes: 357278_._3_._peg_._187